Latilactobacillus_curvatus_ELA214388_testmultiplegenomes (TheMEMOLab/SalmonMicrobialGenomeAtlas_SMGA): Phenylalanine metabolism
Organism: Latilactobacillus curvatus
6 reactions and 6 genes.

1. 3-deoxy-D-arabino-heptulosonate 7-phosphate synthetase (DDPA), EC 2.5.1.54
   D-Erythrose 4-phosphate + H2O + Phosphoenolpyruvate -> 2-Dehydro-3-deoxy-D-arabino-heptonate 7-phosphate + phosphate  (cytosol)
   Genes: Latilactobacillus_curvatus_ELA214388__testmultiplegenomes.RAST.CDS.627

2. 3-dehydroquinate synthase (DHQS), EC 4.2.3.4
   2-Dehydro-3-deoxy-D-arabino-heptonate 7-phosphate -> 3-Dehydroquinate + phosphate  (cytosol)
   Genes: Latilactobacillus_curvatus_ELA214388__testmultiplegenomes.RAST.CDS.628

3. 3-dehydroquinate dehydratase, irreversible (DHQTi), EC 4.2.1.10
   3-Dehydroquinate -> 3-Dehydroshikimate + H2O  (cytosol)
   Genes: Latilactobacillus_curvatus_ELA214388__testmultiplegenomes.RAST.CDS.621

4. shikimate dehydrogenase (SHK3Dr), EC 1.1.1.25, 1.1.1.282
   3-Dehydroshikimate + H+ + NADPH <-> NADP+ + Shikimate  (cytosol)
   Genes: Latilactobacillus_curvatus_ELA214388__testmultiplegenomes.RAST.CDS.626

5. shikimate kinase (SHKK), EC 2.7.1.71
   ATP + Shikimate -> ADP + H+ + Shikimate 5-phosphate  (cytosol)
   Genes: Latilactobacillus_curvatus_ELA214388__testmultiplegenomes.RAST.CDS.629

6. Phenylalanine Transaminase (PHETA1), EC 2.6.1.1, 2.6.1.5, 2.6.1.57
   2-Oxoglutarate + L-phenylalanine <-> L-glutamate + keto-phenylpyruvate  (cytosol)
   Genes: Latilactobacillus_curvatus_ELA214388__testmultiplegenomes.RAST.CDS.248

Genes: Latilactobacillus_curvatus_ELA214388__testmultiplegenomes.RAST.CDS.627, Latilactobacillus_curvatus_ELA214388__testmultiplegenomes.RAST.CDS.628, Latilactobacillus_curvatus_ELA214388__testmultiplegenomes.RAST.CDS.621, Latilactobacillus_curvatus_ELA214388__testmultiplegenomes.RAST.CDS.248, Latilactobacillus_curvatus_ELA214388__testmultiplegenomes.RAST.CDS.626, Latilactobacillus_curvatus_ELA214388__testmultiplegenomes.RAST.CDS.629